Reactions with no subsystem in an organism or community that the file does not name (part 167 of 494)
Subsystem of ME_matrix_GlcAer_WT (opencobra/cobratoolbox), a genome-scale metabolic model of an organism or community that the file does not name. It holds 61636 reactions.

- 970 EF-G.GTP + 100 EF-Tu.GTP.ala1-tRNA + 20 EF-Tu.GTP.ala2-tRNA + 30 EF-Tu.GTP.arg1-tRNA + 25 EF-Tu.GTP.asn1-tRNA + 10 EF-Tu.GTP.asp1-tRNA + 15 EF-Tu.GTP.cysT-tRNA + 30 EF-Tu.GTP.gln1-tRNA + 10 EF-Tu.GTP.gln2-tRNA + 5 EF-Tu.GTP.glu1-tRNA + 25 EF-Tu.GTP.gly1-tRNA + 20 EF-Tu.GTP.glyT-tRNA + 20 EF-Tu.GTP.glyU-tRNA + 15 EF-Tu.GTP.hisR-tRNA + 65 EF-Tu.GTP.ile1-tRNA + 65 EF-Tu.GTP.leu1-tRNA + 35 EF-Tu.GTP.leu2-tRNA + 30 EF-Tu.GTP.leuU-tRNA + 20 EF-Tu.GTP.leuZ-tRNA + 20 EF-Tu.GTP.lys1-tRNA + 20 EF-Tu.GTP.met1-tRNA + 60 EF-Tu.GTP.phe1-tRNA + 20 EF-Tu.GTP.pro1-tRNA + 15 EF-Tu.GTP.proM-tRNA + 5 EF-Tu.GTP.ser2-tRNA + 10 EF-Tu.GTP.ser3-tRNA + 10 EF-Tu.GTP.serT-tRNA + 50 EF-Tu.GTP.serV-tRNA + 25 EF-Tu.GTP.thr1-tRNA + 5 EF-Tu.GTP.thr2-tRNA + 25 EF-Tu.GTP.thr3-tRNA + 15 EF-Tu.GTP.thrU-tRNA + 35 EF-Tu.GTP.trpT-tRNA + 30 EF-Tu.GTP.tyr1-tRNA + 45 EF-Tu.GTP.val1-tRNA + 20 EF-Tu.GTP.val2-tRNA + 20 EF-Tu.GTP.val3-tRNA + 4850 mg2 + rib_ini_b2578_5 -> rib_70_elo1_b2578_5_cplx. tl_elo_b2578_5_rib1, no gene assigned.
- 965 H2O + rib_70_elo1_b2578_5_cplx -> 965 EF-G.GDP + 965 EF-Tu.GDP + 100 ala1_tRNA + 20 ala2_tRNA + 30 arg1_tRNA + 25 asn1_tRNA + 10 asp1_tRNA + 15 cysT_tRNA + 5 fmet_tRNA + 30 gln1_tRNA + 10 gln2_tRNA + 5 glu1_tRNA + 25 gly1_tRNA + 20 glyT_tRNA + 20 glyU_tRNA + 1930 H+ + 15 hisR_tRNA + 65 ile1_tRNA + 65 leu1_tRNA + 35 leu2_tRNA + 30 leuU_tRNA + 20 leuZ_tRNA + 20 lys1_tRNA + 20 met1_tRNA + 4850 mg2 + 60 phe1_tRNA + 1930 Phosphate + 20 pro1_tRNA + 15 proM_tRNA + rib_70_elo2_b2578_5_cplx + 5 ser2_tRNA + 10 ser3_tRNA + 10 serT_tRNA + 50 serV_tRNA + 25 thr1_tRNA + 5 thr2_tRNA + 25 thr3_tRNA + 15 thrU_tRNA + 35 trpT_tRNA + 25 tyr1_tRNA + 45 val1_tRNA + 20 val2_tRNA + 20 val3_tRNA. tl_elo_b2578_5_rib2, no gene assigned.
- 126 EF-G.GTP + 9 EF-Tu.GTP.ala1-tRNA + EF-Tu.GTP.ala2-tRNA + 9 EF-Tu.GTP.arg1-tRNA + 5 EF-Tu.GTP.asn1-tRNA + 7 EF-Tu.GTP.asp1-tRNA + EF-Tu.GTP.cysT-tRNA + 4 EF-Tu.GTP.gln1-tRNA + EF-Tu.GTP.gln2-tRNA + 14 EF-Tu.GTP.glu1-tRNA + 7 EF-Tu.GTP.gly1-tRNA + 2 EF-Tu.GTP.hisR-tRNA + 7 EF-Tu.GTP.ile1-tRNA + 11 EF-Tu.GTP.leu1-tRNA + 7 EF-Tu.GTP.lys1-tRNA + 3 EF-Tu.GTP.phe1-tRNA + 3 EF-Tu.GTP.pro1-tRNA + 2 EF-Tu.GTP.proM-tRNA + EF-Tu.GTP.ser1-tRNA + 2 EF-Tu.GTP.ser2-tRNA + 3 EF-Tu.GTP.serV-tRNA + 2 EF-Tu.GTP.thr1-tRNA + 4 EF-Tu.GTP.thr2-tRNA + EF-Tu.GTP.thrU-tRNA + EF-Tu.GTP.trpT-tRNA + 4 EF-Tu.GTP.tyr1-tRNA + 5 EF-Tu.GTP.val1-tRNA + 10 EF-Tu.GTP.val3-tRNA + 630 mg2 + rib_ini_b2579_1 -> rib_70_elo1_b2579_1_cplx. tl_elo_b2579_1_rib1, no gene assigned.
- 125 H2O + rib_70_elo1_b2579_1_cplx -> 125 EF-G.GDP + 125 EF-Tu.GDP + 9 ala1_tRNA + ala2_tRNA + 9 arg1_tRNA + 5 asn1_tRNA + 7 asp1_tRNA + cysT_tRNA + fmet_tRNA + 4 gln1_tRNA + gln2_tRNA + 14 glu1_tRNA + 7 gly1_tRNA + 250 H+ + 2 hisR_tRNA + 7 ile1_tRNA + 10 leu1_tRNA + 7 lys1_tRNA + 630 mg2 + 3 phe1_tRNA + 250 Phosphate + 3 pro1_tRNA + 2 proM_tRNA + rib_70_elo2_b2579_1_cplx + ser1_tRNA + 2 ser2_tRNA + 3 serV_tRNA + 2 thr1_tRNA + 4 thr2_tRNA + thrU_tRNA + trpT_tRNA + 4 tyr1_tRNA + 5 val1_tRNA + 10 val3_tRNA. tl_elo_b2579_1_rib2, no gene assigned.
- 378 EF-G.GTP + 27 EF-Tu.GTP.ala1-tRNA + 3 EF-Tu.GTP.ala2-tRNA + 27 EF-Tu.GTP.arg1-tRNA + 15 EF-Tu.GTP.asn1-tRNA + 21 EF-Tu.GTP.asp1-tRNA + 3 EF-Tu.GTP.cysT-tRNA + 12 EF-Tu.GTP.gln1-tRNA + 3 EF-Tu.GTP.gln2-tRNA + 42 EF-Tu.GTP.glu1-tRNA + 21 EF-Tu.GTP.gly1-tRNA + 6 EF-Tu.GTP.hisR-tRNA + 21 EF-Tu.GTP.ile1-tRNA + 33 EF-Tu.GTP.leu1-tRNA + 21 EF-Tu.GTP.lys1-tRNA + 9 EF-Tu.GTP.phe1-tRNA + 9 EF-Tu.GTP.pro1-tRNA + 6 EF-Tu.GTP.proM-tRNA + 3 EF-Tu.GTP.ser1-tRNA + 6 EF-Tu.GTP.ser2-tRNA + 9 EF-Tu.GTP.serV-tRNA + 6 EF-Tu.GTP.thr1-tRNA + 12 EF-Tu.GTP.thr2-tRNA + 3 EF-Tu.GTP.thrU-tRNA + 3 EF-Tu.GTP.trpT-tRNA + 12 EF-Tu.GTP.tyr1-tRNA + 15 EF-Tu.GTP.val1-tRNA + 30 EF-Tu.GTP.val3-tRNA + 1890 mg2 + rib_ini_b2579_3 -> rib_70_elo1_b2579_3_cplx. tl_elo_b2579_3_rib1, no gene assigned.
- 375 H2O + rib_70_elo1_b2579_3_cplx -> 375 EF-G.GDP + 375 EF-Tu.GDP + 27 ala1_tRNA + 3 ala2_tRNA + 27 arg1_tRNA + 15 asn1_tRNA + 21 asp1_tRNA + 3 cysT_tRNA + 3 fmet_tRNA + 12 gln1_tRNA + 3 gln2_tRNA + 42 glu1_tRNA + 21 gly1_tRNA + 750 H+ + 6 hisR_tRNA + 21 ile1_tRNA + 30 leu1_tRNA + 21 lys1_tRNA + 1890 mg2 + 9 phe1_tRNA + 750 Phosphate + 9 pro1_tRNA + 6 proM_tRNA + rib_70_elo2_b2579_3_cplx + 3 ser1_tRNA + 6 ser2_tRNA + 9 serV_tRNA + 6 thr1_tRNA + 12 thr2_tRNA + 3 thrU_tRNA + 3 trpT_tRNA + 12 tyr1_tRNA + 15 val1_tRNA + 30 val3_tRNA. tl_elo_b2579_3_rib2, no gene assigned.
- 882 EF-G.GTP + 63 EF-Tu.GTP.ala1-tRNA + 7 EF-Tu.GTP.ala2-tRNA + 63 EF-Tu.GTP.arg1-tRNA + 35 EF-Tu.GTP.asn1-tRNA + 49 EF-Tu.GTP.asp1-tRNA + 7 EF-Tu.GTP.cysT-tRNA + 28 EF-Tu.GTP.gln1-tRNA + 7 EF-Tu.GTP.gln2-tRNA + 98 EF-Tu.GTP.glu1-tRNA + 49 EF-Tu.GTP.gly1-tRNA + 14 EF-Tu.GTP.hisR-tRNA + 49 EF-Tu.GTP.ile1-tRNA + 77 EF-Tu.GTP.leu1-tRNA + 49 EF-Tu.GTP.lys1-tRNA + 21 EF-Tu.GTP.phe1-tRNA + 21 EF-Tu.GTP.pro1-tRNA + 14 EF-Tu.GTP.proM-tRNA + 7 EF-Tu.GTP.ser1-tRNA + 14 EF-Tu.GTP.ser2-tRNA + 21 EF-Tu.GTP.serV-tRNA + 14 EF-Tu.GTP.thr1-tRNA + 28 EF-Tu.GTP.thr2-tRNA + 7 EF-Tu.GTP.thrU-tRNA + 7 EF-Tu.GTP.trpT-tRNA + 28 EF-Tu.GTP.tyr1-tRNA + 35 EF-Tu.GTP.val1-tRNA + 70 EF-Tu.GTP.val3-tRNA + 4410 mg2 + rib_ini_b2579_7 -> rib_70_elo1_b2579_7_cplx. tl_elo_b2579_7_rib1, no gene assigned.
- 875 H2O + rib_70_elo1_b2579_7_cplx -> 875 EF-G.GDP + 875 EF-Tu.GDP + 63 ala1_tRNA + 7 ala2_tRNA + 63 arg1_tRNA + 35 asn1_tRNA + 49 asp1_tRNA + 7 cysT_tRNA + 7 fmet_tRNA + 28 gln1_tRNA + 7 gln2_tRNA + 98 glu1_tRNA + 49 gly1_tRNA + 1750 H+ + 14 hisR_tRNA + 49 ile1_tRNA + 70 leu1_tRNA + 49 lys1_tRNA + 4410 mg2 + 21 phe1_tRNA + 1750 Phosphate + 21 pro1_tRNA + 14 proM_tRNA + rib_70_elo2_b2579_7_cplx + 7 ser1_tRNA + 14 ser2_tRNA + 21 serV_tRNA + 14 thr1_tRNA + 28 thr2_tRNA + 7 thrU_tRNA + 7 trpT_tRNA + 28 tyr1_tRNA + 35 val1_tRNA + 70 val3_tRNA. tl_elo_b2579_7_rib2, no gene assigned.
- 138 EF-G.GTP + 9 EF-Tu.GTP.ala1-tRNA + EF-Tu.GTP.ala2-tRNA + 8 EF-Tu.GTP.arg1-tRNA + EF-Tu.GTP.argX-tRNA + 8 EF-Tu.GTP.asn1-tRNA + 12 EF-Tu.GTP.asp1-tRNA + 6 EF-Tu.GTP.cysT-tRNA + 2 EF-Tu.GTP.gln1-tRNA + EF-Tu.GTP.gln2-tRNA + 9 EF-Tu.GTP.glu1-tRNA + 6 EF-Tu.GTP.gly1-tRNA + 3 EF-Tu.GTP.glyT-tRNA + 2 EF-Tu.GTP.hisR-tRNA + 9 EF-Tu.GTP.ile1-tRNA + EF-Tu.GTP.ile2-tRNA + 2 EF-Tu.GTP.leu1-tRNA + 3 EF-Tu.GTP.leu2-tRNA + 3 EF-Tu.GTP.leuU-tRNA + EF-Tu.GTP.leuW-tRNA + 7 EF-Tu.GTP.lys1-tRNA + 2 EF-Tu.GTP.met1-tRNA + 8 EF-Tu.GTP.phe1-tRNA + 4 EF-Tu.GTP.pro1-tRNA + EF-Tu.GTP.pro2-tRNA + 2 EF-Tu.GTP.proL-tRNA + EF-Tu.GTP.proM-tRNA + EF-Tu.GTP.ser2-tRNA + 5 EF-Tu.GTP.serV-tRNA + 4 EF-Tu.GTP.thr1-tRNA + EF-Tu.GTP.thr3-tRNA + EF-Tu.GTP.thrU-tRNA + 3 EF-Tu.GTP.trpT-tRNA + 7 EF-Tu.GTP.val1-tRNA + 2 EF-Tu.GTP.val2-tRNA + 2 EF-Tu.GTP.val3-tRNA + 690 mg2 + rib_ini_b2582_1 -> rib_70_elo1_b2582_1_cplx. tl_elo_b2582_1_rib1, no gene assigned.
- 137 H2O + rib_70_elo1_b2582_1_cplx -> 137 EF-G.GDP + 137 EF-Tu.GDP + 9 ala1_tRNA + ala2_tRNA + 8 arg1_tRNA + argX_tRNA + 8 asn1_tRNA + 12 asp1_tRNA + 6 cysT_tRNA + fmet_tRNA + 2 gln1_tRNA + gln2_tRNA + 9 glu1_tRNA + 6 gly1_tRNA + 3 glyT_tRNA + 274 H+ + 2 hisR_tRNA + 9 ile1_tRNA + ile2_tRNA + 2 leu1_tRNA + 3 leu2_tRNA + 2 leuU_tRNA + leuW_tRNA + 7 lys1_tRNA + 2 met1_tRNA + 690 mg2 + 8 phe1_tRNA + 274 Phosphate + 4 pro1_tRNA + pro2_tRNA + 2 proL_tRNA + proM_tRNA + rib_70_elo2_b2582_1_cplx + ser2_tRNA + 5 serV_tRNA + 4 thr1_tRNA + thr3_tRNA + thrU_tRNA + 3 trpT_tRNA + 7 val1_tRNA + 2 val2_tRNA + 2 val3_tRNA. tl_elo_b2582_1_rib2, no gene assigned.
- 552 EF-G.GTP + 36 EF-Tu.GTP.ala1-tRNA + 4 EF-Tu.GTP.ala2-tRNA + 32 EF-Tu.GTP.arg1-tRNA + 4 EF-Tu.GTP.argX-tRNA + 32 EF-Tu.GTP.asn1-tRNA + 48 EF-Tu.GTP.asp1-tRNA + 24 EF-Tu.GTP.cysT-tRNA + 8 EF-Tu.GTP.gln1-tRNA + 4 EF-Tu.GTP.gln2-tRNA + 36 EF-Tu.GTP.glu1-tRNA + 24 EF-Tu.GTP.gly1-tRNA + 12 EF-Tu.GTP.glyT-tRNA + 8 EF-Tu.GTP.hisR-tRNA + 36 EF-Tu.GTP.ile1-tRNA + 4 EF-Tu.GTP.ile2-tRNA + 8 EF-Tu.GTP.leu1-tRNA + 12 EF-Tu.GTP.leu2-tRNA + 12 EF-Tu.GTP.leuU-tRNA + 4 EF-Tu.GTP.leuW-tRNA + 28 EF-Tu.GTP.lys1-tRNA + 8 EF-Tu.GTP.met1-tRNA + 32 EF-Tu.GTP.phe1-tRNA + 16 EF-Tu.GTP.pro1-tRNA + 4 EF-Tu.GTP.pro2-tRNA + 8 EF-Tu.GTP.proL-tRNA + 4 EF-Tu.GTP.proM-tRNA + 4 EF-Tu.GTP.ser2-tRNA + 20 EF-Tu.GTP.serV-tRNA + 16 EF-Tu.GTP.thr1-tRNA + 4 EF-Tu.GTP.thr3-tRNA + 4 EF-Tu.GTP.thrU-tRNA + 12 EF-Tu.GTP.trpT-tRNA + 28 EF-Tu.GTP.val1-tRNA + 8 EF-Tu.GTP.val2-tRNA + 8 EF-Tu.GTP.val3-tRNA + 2760 mg2 + rib_ini_b2582_4 -> rib_70_elo1_b2582_4_cplx. tl_elo_b2582_4_rib1, no gene assigned.
- 548 H2O + rib_70_elo1_b2582_4_cplx -> 548 EF-G.GDP + 548 EF-Tu.GDP + 36 ala1_tRNA + 4 ala2_tRNA + 32 arg1_tRNA + 4 argX_tRNA + 32 asn1_tRNA + 48 asp1_tRNA + 24 cysT_tRNA + 4 fmet_tRNA + 8 gln1_tRNA + 4 gln2_tRNA + 36 glu1_tRNA + 24 gly1_tRNA + 12 glyT_tRNA + 1096 H+ + 8 hisR_tRNA + 36 ile1_tRNA + 4 ile2_tRNA + 8 leu1_tRNA + 12 leu2_tRNA + 8 leuU_tRNA + 4 leuW_tRNA + 28 lys1_tRNA + 8 met1_tRNA + 2760 mg2 + 32 phe1_tRNA + 1096 Phosphate + 16 pro1_tRNA + 4 pro2_tRNA + 8 proL_tRNA + 4 proM_tRNA + rib_70_elo2_b2582_4_cplx + 4 ser2_tRNA + 20 serV_tRNA + 16 thr1_tRNA + 4 thr3_tRNA + 4 thrU_tRNA + 12 trpT_tRNA + 28 val1_tRNA + 8 val2_tRNA + 8 val3_tRNA. tl_elo_b2582_4_rib2, no gene assigned.
- 1104 EF-G.GTP + 72 EF-Tu.GTP.ala1-tRNA + 8 EF-Tu.GTP.ala2-tRNA + 64 EF-Tu.GTP.arg1-tRNA + 8 EF-Tu.GTP.argX-tRNA + 64 EF-Tu.GTP.asn1-tRNA + 96 EF-Tu.GTP.asp1-tRNA + 48 EF-Tu.GTP.cysT-tRNA + 16 EF-Tu.GTP.gln1-tRNA + 8 EF-Tu.GTP.gln2-tRNA + 72 EF-Tu.GTP.glu1-tRNA + 48 EF-Tu.GTP.gly1-tRNA + 24 EF-Tu.GTP.glyT-tRNA + 16 EF-Tu.GTP.hisR-tRNA + 72 EF-Tu.GTP.ile1-tRNA + 8 EF-Tu.GTP.ile2-tRNA + 16 EF-Tu.GTP.leu1-tRNA + 24 EF-Tu.GTP.leu2-tRNA + 24 EF-Tu.GTP.leuU-tRNA + 8 EF-Tu.GTP.leuW-tRNA + 56 EF-Tu.GTP.lys1-tRNA + 16 EF-Tu.GTP.met1-tRNA + 64 EF-Tu.GTP.phe1-tRNA + 32 EF-Tu.GTP.pro1-tRNA + 8 EF-Tu.GTP.pro2-tRNA + 16 EF-Tu.GTP.proL-tRNA + 8 EF-Tu.GTP.proM-tRNA + 8 EF-Tu.GTP.ser2-tRNA + 40 EF-Tu.GTP.serV-tRNA + 32 EF-Tu.GTP.thr1-tRNA + 8 EF-Tu.GTP.thr3-tRNA + 8 EF-Tu.GTP.thrU-tRNA + 24 EF-Tu.GTP.trpT-tRNA + 56 EF-Tu.GTP.val1-tRNA + 16 EF-Tu.GTP.val2-tRNA + 16 EF-Tu.GTP.val3-tRNA + 5520 mg2 + rib_ini_b2582_8 -> rib_70_elo1_b2582_8_cplx. tl_elo_b2582_8_rib1, no gene assigned.
- 1096 H2O + rib_70_elo1_b2582_8_cplx -> 1096 EF-G.GDP + 1096 EF-Tu.GDP + 72 ala1_tRNA + 8 ala2_tRNA + 64 arg1_tRNA + 8 argX_tRNA + 64 asn1_tRNA + 96 asp1_tRNA + 48 cysT_tRNA + 8 fmet_tRNA + 16 gln1_tRNA + 8 gln2_tRNA + 72 glu1_tRNA + 48 gly1_tRNA + 24 glyT_tRNA + 2192 H+ + 16 hisR_tRNA + 72 ile1_tRNA + 8 ile2_tRNA + 16 leu1_tRNA + 24 leu2_tRNA + 16 leuU_tRNA + 8 leuW_tRNA + 56 lys1_tRNA + 16 met1_tRNA + 5520 mg2 + 64 phe1_tRNA + 2192 Phosphate + 32 pro1_tRNA + 8 pro2_tRNA + 16 proL_tRNA + 8 proM_tRNA + rib_70_elo2_b2582_8_cplx + 8 ser2_tRNA + 40 serV_tRNA + 32 thr1_tRNA + 8 thr3_tRNA + 8 thrU_tRNA + 24 trpT_tRNA + 56 val1_tRNA + 16 val2_tRNA + 16 val3_tRNA. tl_elo_b2582_8_rib2, no gene assigned.
- 5850 EF-G.GTP + 195 EF-Tu.GTP.ala1-tRNA + 156 EF-Tu.GTP.ala2-tRNA + 455 EF-Tu.GTP.arg1-tRNA + 13 EF-Tu.GTP.argW-tRNA + 52 EF-Tu.GTP.argX-tRNA + 325 EF-Tu.GTP.asn1-tRNA + 481 EF-Tu.GTP.asp1-tRNA + 52 EF-Tu.GTP.cysT-tRNA + 182 EF-Tu.GTP.gln1-tRNA + 91 EF-Tu.GTP.gln2-tRNA + 286 EF-Tu.GTP.glu1-tRNA + 195 EF-Tu.GTP.gly1-tRNA + 13 EF-Tu.GTP.glyT-tRNA + 52 EF-Tu.GTP.glyU-tRNA + 169 EF-Tu.GTP.hisR-tRNA + 442 EF-Tu.GTP.ile1-tRNA + 26 EF-Tu.GTP.ile2-tRNA + 364 EF-Tu.GTP.leu1-tRNA + 117 EF-Tu.GTP.leu2-tRNA + 130 EF-Tu.GTP.leuU-tRNA + 52 EF-Tu.GTP.leuW-tRNA + 26 EF-Tu.GTP.leuZ-tRNA + 351 EF-Tu.GTP.lys1-tRNA + 91 EF-Tu.GTP.met1-tRNA + 182 EF-Tu.GTP.phe1-tRNA + 117 EF-Tu.GTP.pro1-tRNA + 39 EF-Tu.GTP.pro2-tRNA + 26 EF-Tu.GTP.proL-tRNA + 65 EF-Tu.GTP.proM-tRNA + 39 EF-Tu.GTP.ser2-tRNA + 13 EF-Tu.GTP.ser3-tRNA + 39 EF-Tu.GTP.serT-tRNA + 117 EF-Tu.GTP.serV-tRNA + 91 EF-Tu.GTP.thr1-tRNA + 39 EF-Tu.GTP.thr2-tRNA + 39 EF-Tu.GTP.thr3-tRNA + 13 EF-Tu.GTP.thrU-tRNA + 91 EF-Tu.GTP.trpT-tRNA + 260 EF-Tu.GTP.tyr1-tRNA + 117 EF-Tu.GTP.val1-tRNA + 65 EF-Tu.GTP.val2-tRNA + 182 EF-Tu.GTP.val3-tRNA + 29250 mg2 + rib_ini_b2585_13 -> rib_70_elo1_b2585_13_cplx. tl_elo_b2585_13_rib1, no gene assigned.
- 5837 H2O + rib_70_elo1_b2585_13_cplx -> 5837 EF-G.GDP + 5837 EF-Tu.GDP + 195 ala1_tRNA + 156 ala2_tRNA + 455 arg1_tRNA + 13 argW_tRNA + 52 argX_tRNA + 325 asn1_tRNA + 481 asp1_tRNA + 52 cysT_tRNA + 13 fmet_tRNA + 182 gln1_tRNA + 91 gln2_tRNA + 286 glu1_tRNA + 195 gly1_tRNA + 13 glyT_tRNA + 52 glyU_tRNA + 11674 H+ + 169 hisR_tRNA + 442 ile1_tRNA + 26 ile2_tRNA + 351 leu1_tRNA + 117 leu2_tRNA + 130 leuU_tRNA + 52 leuW_tRNA + 26 leuZ_tRNA + 351 lys1_tRNA + 91 met1_tRNA + 29250 mg2 + 182 phe1_tRNA + 11674 Phosphate + 117 pro1_tRNA + 39 pro2_tRNA + 26 proL_tRNA + 65 proM_tRNA + rib_70_elo2_b2585_13_cplx + 39 ser2_tRNA + 13 ser3_tRNA + 39 serT_tRNA + 117 serV_tRNA + 91 thr1_tRNA + 39 thr2_tRNA + 39 thr3_tRNA + 13 thrU_tRNA + 91 trpT_tRNA + 260 tyr1_tRNA + 117 val1_tRNA + 65 val2_tRNA + 182 val3_tRNA. tl_elo_b2585_13_rib2, no gene assigned.
- 450 EF-G.GTP + 15 EF-Tu.GTP.ala1-tRNA + 12 EF-Tu.GTP.ala2-tRNA + 35 EF-Tu.GTP.arg1-tRNA + EF-Tu.GTP.argW-tRNA + 4 EF-Tu.GTP.argX-tRNA + 25 EF-Tu.GTP.asn1-tRNA + 37 EF-Tu.GTP.asp1-tRNA + 4 EF-Tu.GTP.cysT-tRNA + 14 EF-Tu.GTP.gln1-tRNA + 7 EF-Tu.GTP.gln2-tRNA + 22 EF-Tu.GTP.glu1-tRNA + 15 EF-Tu.GTP.gly1-tRNA + EF-Tu.GTP.glyT-tRNA + 4 EF-Tu.GTP.glyU-tRNA + 13 EF-Tu.GTP.hisR-tRNA + 34 EF-Tu.GTP.ile1-tRNA + 2 EF-Tu.GTP.ile2-tRNA + 28 EF-Tu.GTP.leu1-tRNA + 9 EF-Tu.GTP.leu2-tRNA + 10 EF-Tu.GTP.leuU-tRNA + 4 EF-Tu.GTP.leuW-tRNA + 2 EF-Tu.GTP.leuZ-tRNA + 27 EF-Tu.GTP.lys1-tRNA + 7 EF-Tu.GTP.met1-tRNA + 14 EF-Tu.GTP.phe1-tRNA + 9 EF-Tu.GTP.pro1-tRNA + 3 EF-Tu.GTP.pro2-tRNA + 2 EF-Tu.GTP.proL-tRNA + 5 EF-Tu.GTP.proM-tRNA + 3 EF-Tu.GTP.ser2-tRNA + EF-Tu.GTP.ser3-tRNA + 3 EF-Tu.GTP.serT-tRNA + 9 EF-Tu.GTP.serV-tRNA + 7 EF-Tu.GTP.thr1-tRNA + 3 EF-Tu.GTP.thr2-tRNA + 3 EF-Tu.GTP.thr3-tRNA + EF-Tu.GTP.thrU-tRNA + 7 EF-Tu.GTP.trpT-tRNA + 20 EF-Tu.GTP.tyr1-tRNA + 9 EF-Tu.GTP.val1-tRNA + 5 EF-Tu.GTP.val2-tRNA + 14 EF-Tu.GTP.val3-tRNA + 2250 mg2 + rib_ini_b2585_1 -> rib_70_elo1_b2585_1_cplx. tl_elo_b2585_1_rib1, no gene assigned.
- 449 H2O + rib_70_elo1_b2585_1_cplx -> 449 EF-G.GDP + 449 EF-Tu.GDP + 15 ala1_tRNA + 12 ala2_tRNA + 35 arg1_tRNA + argW_tRNA + 4 argX_tRNA + 25 asn1_tRNA + 37 asp1_tRNA + 4 cysT_tRNA + fmet_tRNA + 14 gln1_tRNA + 7 gln2_tRNA + 22 glu1_tRNA + 15 gly1_tRNA + glyT_tRNA + 4 glyU_tRNA + 898 H+ + 13 hisR_tRNA + 34 ile1_tRNA + 2 ile2_tRNA + 27 leu1_tRNA + 9 leu2_tRNA + 10 leuU_tRNA + 4 leuW_tRNA + 2 leuZ_tRNA + 27 lys1_tRNA + 7 met1_tRNA + 2250 mg2 + 14 phe1_tRNA + 898 Phosphate + 9 pro1_tRNA + 3 pro2_tRNA + 2 proL_tRNA + 5 proM_tRNA + rib_70_elo2_b2585_1_cplx + 3 ser2_tRNA + ser3_tRNA + 3 serT_tRNA + 9 serV_tRNA + 7 thr1_tRNA + 3 thr2_tRNA + 3 thr3_tRNA + thrU_tRNA + 7 trpT_tRNA + 20 tyr1_tRNA + 9 val1_tRNA + 5 val2_tRNA + 14 val3_tRNA. tl_elo_b2585_1_rib2, no gene assigned.
- 11700 EF-G.GTP + 390 EF-Tu.GTP.ala1-tRNA + 312 EF-Tu.GTP.ala2-tRNA + 910 EF-Tu.GTP.arg1-tRNA + 26 EF-Tu.GTP.argW-tRNA + 104 EF-Tu.GTP.argX-tRNA + 650 EF-Tu.GTP.asn1-tRNA + 962 EF-Tu.GTP.asp1-tRNA + 104 EF-Tu.GTP.cysT-tRNA + 364 EF-Tu.GTP.gln1-tRNA + 182 EF-Tu.GTP.gln2-tRNA + 572 EF-Tu.GTP.glu1-tRNA + 390 EF-Tu.GTP.gly1-tRNA + 26 EF-Tu.GTP.glyT-tRNA + 104 EF-Tu.GTP.glyU-tRNA + 338 EF-Tu.GTP.hisR-tRNA + 884 EF-Tu.GTP.ile1-tRNA + 52 EF-Tu.GTP.ile2-tRNA + 728 EF-Tu.GTP.leu1-tRNA + 234 EF-Tu.GTP.leu2-tRNA + 260 EF-Tu.GTP.leuU-tRNA + 104 EF-Tu.GTP.leuW-tRNA + 52 EF-Tu.GTP.leuZ-tRNA + 702 EF-Tu.GTP.lys1-tRNA + 182 EF-Tu.GTP.met1-tRNA + 364 EF-Tu.GTP.phe1-tRNA + 234 EF-Tu.GTP.pro1-tRNA + 78 EF-Tu.GTP.pro2-tRNA + 52 EF-Tu.GTP.proL-tRNA + 130 EF-Tu.GTP.proM-tRNA + 78 EF-Tu.GTP.ser2-tRNA + 26 EF-Tu.GTP.ser3-tRNA + 78 EF-Tu.GTP.serT-tRNA + 234 EF-Tu.GTP.serV-tRNA + 182 EF-Tu.GTP.thr1-tRNA + 78 EF-Tu.GTP.thr2-tRNA + 78 EF-Tu.GTP.thr3-tRNA + 26 EF-Tu.GTP.thrU-tRNA + 182 EF-Tu.GTP.trpT-tRNA + 520 EF-Tu.GTP.tyr1-tRNA + 234 EF-Tu.GTP.val1-tRNA + 130 EF-Tu.GTP.val2-tRNA + 364 EF-Tu.GTP.val3-tRNA + 58500 mg2 + rib_ini_b2585_26 -> rib_70_elo1_b2585_26_cplx. tl_elo_b2585_26_rib1, no gene assigned.
- 11674 H2O + rib_70_elo1_b2585_26_cplx -> 11674 EF-G.GDP + 11674 EF-Tu.GDP + 390 ala1_tRNA + 312 ala2_tRNA + 910 arg1_tRNA + 26 argW_tRNA + 104 argX_tRNA + 650 asn1_tRNA + 962 asp1_tRNA + 104 cysT_tRNA + 26 fmet_tRNA + 364 gln1_tRNA + 182 gln2_tRNA + 572 glu1_tRNA + 390 gly1_tRNA + 26 glyT_tRNA + 104 glyU_tRNA + 23348 H+ + 338 hisR_tRNA + 884 ile1_tRNA + 52 ile2_tRNA + 702 leu1_tRNA + 234 leu2_tRNA + 260 leuU_tRNA + 104 leuW_tRNA + 52 leuZ_tRNA + 702 lys1_tRNA + 182 met1_tRNA + 58500 mg2 + 364 phe1_tRNA + 23348 Phosphate + 234 pro1_tRNA + 78 pro2_tRNA + 52 proL_tRNA + 130 proM_tRNA + rib_70_elo2_b2585_26_cplx + 78 ser2_tRNA + 26 ser3_tRNA + 78 serT_tRNA + 234 serV_tRNA + 182 thr1_tRNA + 78 thr2_tRNA + 78 thr3_tRNA + 26 thrU_tRNA + 182 trpT_tRNA + 520 tyr1_tRNA + 234 val1_tRNA + 130 val2_tRNA + 364 val3_tRNA. tl_elo_b2585_26_rib2, no gene assigned.
- 5172 EF-G.GTP + 444 EF-Tu.GTP.ala1-tRNA + 168 EF-Tu.GTP.ala2-tRNA + 240 EF-Tu.GTP.arg1-tRNA + 12 EF-Tu.GTP.argU-tRNA + 84 EF-Tu.GTP.asn1-tRNA + 84 EF-Tu.GTP.asp1-tRNA + 84 EF-Tu.GTP.cysT-tRNA + 60 EF-Tu.GTP.gln1-tRNA + 96 EF-Tu.GTP.gln2-tRNA + 168 EF-Tu.GTP.glu1-tRNA + 276 EF-Tu.GTP.gly1-tRNA + 144 EF-Tu.GTP.glyT-tRNA + 60 EF-Tu.GTP.glyU-tRNA + 60 EF-Tu.GTP.hisR-tRNA + 168 EF-Tu.GTP.ile1-tRNA + 84 EF-Tu.GTP.ile2-tRNA + 216 EF-Tu.GTP.leu1-tRNA + 96 EF-Tu.GTP.leu2-tRNA + 132 EF-Tu.GTP.leuU-tRNA + 72 EF-Tu.GTP.leuW-tRNA + 156 EF-Tu.GTP.leuZ-tRNA + 156 EF-Tu.GTP.lys1-tRNA + 216 EF-Tu.GTP.met1-tRNA + 348 EF-Tu.GTP.phe1-tRNA + 24 EF-Tu.GTP.pro1-tRNA + 48 EF-Tu.GTP.pro2-tRNA + 36 EF-Tu.GTP.proM-tRNA + 36 EF-Tu.GTP.ser1-tRNA + 48 EF-Tu.GTP.ser2-tRNA + 120 EF-Tu.GTP.ser3-tRNA + 96 EF-Tu.GTP.serT-tRNA + 108 EF-Tu.GTP.serV-tRNA + 96 EF-Tu.GTP.thr1-tRNA + 108 EF-Tu.GTP.thr2-tRNA + 72 EF-Tu.GTP.thr3-tRNA + 48 EF-Tu.GTP.thrU-tRNA + 108 EF-Tu.GTP.trpT-tRNA + 192 EF-Tu.GTP.tyr1-tRNA + 192 EF-Tu.GTP.val1-tRNA + 48 EF-Tu.GTP.val2-tRNA + 168 EF-Tu.GTP.val3-tRNA + 25860 mg2 + rib_ini_b2587_12 -> rib_70_elo1_b2587_12_cplx. tl_elo_b2587_12_rib1, no gene assigned.
- 5160 H2O + rib_70_elo1_b2587_12_cplx -> 5160 EF-G.GDP + 5160 EF-Tu.GDP + 444 ala1_tRNA + 168 ala2_tRNA + 240 arg1_tRNA + 12 argU_tRNA + 84 asn1_tRNA + 84 asp1_tRNA + 84 cysT_tRNA + 12 fmet_tRNA + 60 gln1_tRNA + 96 gln2_tRNA + 168 glu1_tRNA + 276 gly1_tRNA + 144 glyT_tRNA + 60 glyU_tRNA + 10320 H+ + 60 hisR_tRNA + 168 ile1_tRNA + 84 ile2_tRNA + 216 leu1_tRNA + 96 leu2_tRNA + 120 leuU_tRNA + 72 leuW_tRNA + 156 leuZ_tRNA + 156 lys1_tRNA + 216 met1_tRNA + 25860 mg2 + 348 phe1_tRNA + 10320 Phosphate + 24 pro1_tRNA + 48 pro2_tRNA + 36 proM_tRNA + rib_70_elo2_b2587_12_cplx + 36 ser1_tRNA + 48 ser2_tRNA + 120 ser3_tRNA + 96 serT_tRNA + 108 serV_tRNA + 96 thr1_tRNA + 108 thr2_tRNA + 72 thr3_tRNA + 48 thrU_tRNA + 108 trpT_tRNA + 192 tyr1_tRNA + 192 val1_tRNA + 48 val2_tRNA + 168 val3_tRNA. tl_elo_b2587_12_rib2, no gene assigned.
- 431 EF-G.GTP + 37 EF-Tu.GTP.ala1-tRNA + 14 EF-Tu.GTP.ala2-tRNA + 20 EF-Tu.GTP.arg1-tRNA + EF-Tu.GTP.argU-tRNA + 7 EF-Tu.GTP.asn1-tRNA + 7 EF-Tu.GTP.asp1-tRNA + 7 EF-Tu.GTP.cysT-tRNA + 5 EF-Tu.GTP.gln1-tRNA + 8 EF-Tu.GTP.gln2-tRNA + 14 EF-Tu.GTP.glu1-tRNA + 23 EF-Tu.GTP.gly1-tRNA + 12 EF-Tu.GTP.glyT-tRNA + 5 EF-Tu.GTP.glyU-tRNA + 5 EF-Tu.GTP.hisR-tRNA + 14 EF-Tu.GTP.ile1-tRNA + 7 EF-Tu.GTP.ile2-tRNA + 18 EF-Tu.GTP.leu1-tRNA + 8 EF-Tu.GTP.leu2-tRNA + 11 EF-Tu.GTP.leuU-tRNA + 6 EF-Tu.GTP.leuW-tRNA + 13 EF-Tu.GTP.leuZ-tRNA + 13 EF-Tu.GTP.lys1-tRNA + 18 EF-Tu.GTP.met1-tRNA + 29 EF-Tu.GTP.phe1-tRNA + 2 EF-Tu.GTP.pro1-tRNA + 4 EF-Tu.GTP.pro2-tRNA + 3 EF-Tu.GTP.proM-tRNA + 3 EF-Tu.GTP.ser1-tRNA + 4 EF-Tu.GTP.ser2-tRNA + 10 EF-Tu.GTP.ser3-tRNA + 8 EF-Tu.GTP.serT-tRNA + 9 EF-Tu.GTP.serV-tRNA + 8 EF-Tu.GTP.thr1-tRNA + 9 EF-Tu.GTP.thr2-tRNA + 6 EF-Tu.GTP.thr3-tRNA + 4 EF-Tu.GTP.thrU-tRNA + 9 EF-Tu.GTP.trpT-tRNA + 16 EF-Tu.GTP.tyr1-tRNA + 16 EF-Tu.GTP.val1-tRNA + 4 EF-Tu.GTP.val2-tRNA + 14 EF-Tu.GTP.val3-tRNA + 2155 mg2 + rib_ini_b2587_1 -> rib_70_elo1_b2587_1_cplx. tl_elo_b2587_1_rib1, no gene assigned.
- 430 H2O + rib_70_elo1_b2587_1_cplx -> 430 EF-G.GDP + 430 EF-Tu.GDP + 37 ala1_tRNA + 14 ala2_tRNA + 20 arg1_tRNA + argU_tRNA + 7 asn1_tRNA + 7 asp1_tRNA + 7 cysT_tRNA + fmet_tRNA + 5 gln1_tRNA + 8 gln2_tRNA + 14 glu1_tRNA + 23 gly1_tRNA + 12 glyT_tRNA + 5 glyU_tRNA + 860 H+ + 5 hisR_tRNA + 14 ile1_tRNA + 7 ile2_tRNA + 18 leu1_tRNA + 8 leu2_tRNA + 10 leuU_tRNA + 6 leuW_tRNA + 13 leuZ_tRNA + 13 lys1_tRNA + 18 met1_tRNA + 2155 mg2 + 29 phe1_tRNA + 860 Phosphate + 2 pro1_tRNA + 4 pro2_tRNA + 3 proM_tRNA + rib_70_elo2_b2587_1_cplx + 3 ser1_tRNA + 4 ser2_tRNA + 10 ser3_tRNA + 8 serT_tRNA + 9 serV_tRNA + 8 thr1_tRNA + 9 thr2_tRNA + 6 thr3_tRNA + 4 thrU_tRNA + 9 trpT_tRNA + 16 tyr1_tRNA + 16 val1_tRNA + 4 val2_tRNA + 14 val3_tRNA. tl_elo_b2587_1_rib2, no gene assigned.
- 10775 EF-G.GTP + 925 EF-Tu.GTP.ala1-tRNA + 350 EF-Tu.GTP.ala2-tRNA + 500 EF-Tu.GTP.arg1-tRNA + 25 EF-Tu.GTP.argU-tRNA + 175 EF-Tu.GTP.asn1-tRNA + 175 EF-Tu.GTP.asp1-tRNA + 175 EF-Tu.GTP.cysT-tRNA + 125 EF-Tu.GTP.gln1-tRNA + 200 EF-Tu.GTP.gln2-tRNA + 350 EF-Tu.GTP.glu1-tRNA + 575 EF-Tu.GTP.gly1-tRNA + 300 EF-Tu.GTP.glyT-tRNA + 125 EF-Tu.GTP.glyU-tRNA + 125 EF-Tu.GTP.hisR-tRNA + 350 EF-Tu.GTP.ile1-tRNA + 175 EF-Tu.GTP.ile2-tRNA + 450 EF-Tu.GTP.leu1-tRNA + 200 EF-Tu.GTP.leu2-tRNA + 275 EF-Tu.GTP.leuU-tRNA + 150 EF-Tu.GTP.leuW-tRNA + 325 EF-Tu.GTP.leuZ-tRNA + 325 EF-Tu.GTP.lys1-tRNA + 450 EF-Tu.GTP.met1-tRNA + 725 EF-Tu.GTP.phe1-tRNA + 50 EF-Tu.GTP.pro1-tRNA + 100 EF-Tu.GTP.pro2-tRNA + 75 EF-Tu.GTP.proM-tRNA + 75 EF-Tu.GTP.ser1-tRNA + 100 EF-Tu.GTP.ser2-tRNA + 250 EF-Tu.GTP.ser3-tRNA + 200 EF-Tu.GTP.serT-tRNA + 225 EF-Tu.GTP.serV-tRNA + 200 EF-Tu.GTP.thr1-tRNA + 225 EF-Tu.GTP.thr2-tRNA + 150 EF-Tu.GTP.thr3-tRNA + 100 EF-Tu.GTP.thrU-tRNA + 225 EF-Tu.GTP.trpT-tRNA + 400 EF-Tu.GTP.tyr1-tRNA + 400 EF-Tu.GTP.val1-tRNA + 100 EF-Tu.GTP.val2-tRNA + 350 EF-Tu.GTP.val3-tRNA + 53875 mg2 + rib_ini_b2587_25 -> rib_70_elo1_b2587_25_cplx. tl_elo_b2587_25_rib1, no gene assigned.
- 10750 H2O + rib_70_elo1_b2587_25_cplx -> 10750 EF-G.GDP + 10750 EF-Tu.GDP + 925 ala1_tRNA + 350 ala2_tRNA + 500 arg1_tRNA + 25 argU_tRNA + 175 asn1_tRNA + 175 asp1_tRNA + 175 cysT_tRNA + 25 fmet_tRNA + 125 gln1_tRNA + 200 gln2_tRNA + 350 glu1_tRNA + 575 gly1_tRNA + 300 glyT_tRNA + 125 glyU_tRNA + 21500 H+ + 125 hisR_tRNA + 350 ile1_tRNA + 175 ile2_tRNA + 450 leu1_tRNA + 200 leu2_tRNA + 250 leuU_tRNA + 150 leuW_tRNA + 325 leuZ_tRNA + 325 lys1_tRNA + 450 met1_tRNA + 53875 mg2 + 725 phe1_tRNA + 21500 Phosphate + 50 pro1_tRNA + 100 pro2_tRNA + 75 proM_tRNA + rib_70_elo2_b2587_25_cplx + 75 ser1_tRNA + 100 ser2_tRNA + 250 ser3_tRNA + 200 serT_tRNA + 225 serV_tRNA + 200 thr1_tRNA + 225 thr2_tRNA + 150 thr3_tRNA + 100 thrU_tRNA + 225 trpT_tRNA + 400 tyr1_tRNA + 400 val1_tRNA + 100 val2_tRNA + 350 val3_tRNA. tl_elo_b2587_25_rib2, no gene assigned.
- 3388 EF-G.GTP + 294 EF-Tu.GTP.ala1-tRNA + 126 EF-Tu.GTP.ala2-tRNA + 168 EF-Tu.GTP.arg1-tRNA + 28 EF-Tu.GTP.argX-tRNA + 140 EF-Tu.GTP.asn1-tRNA + 168 EF-Tu.GTP.asp1-tRNA + 112 EF-Tu.GTP.cysT-tRNA + 84 EF-Tu.GTP.gln1-tRNA + 14 EF-Tu.GTP.gln2-tRNA + 196 EF-Tu.GTP.glu1-tRNA + 238 EF-Tu.GTP.gly1-tRNA + 28 EF-Tu.GTP.glyT-tRNA + 42 EF-Tu.GTP.glyU-tRNA + 70 EF-Tu.GTP.hisR-tRNA + 112 EF-Tu.GTP.ile1-tRNA + 14 EF-Tu.GTP.ile2-tRNA + 98 EF-Tu.GTP.leu1-tRNA + 28 EF-Tu.GTP.leu2-tRNA + 126 EF-Tu.GTP.leuU-tRNA + 14 EF-Tu.GTP.leuZ-tRNA + 140 EF-Tu.GTP.lys1-tRNA + 42 EF-Tu.GTP.met1-tRNA + 140 EF-Tu.GTP.phe1-tRNA + 98 EF-Tu.GTP.pro1-tRNA + 42 EF-Tu.GTP.pro2-tRNA + 28 EF-Tu.GTP.proL-tRNA + 28 EF-Tu.GTP.proM-tRNA + 28 EF-Tu.GTP.ser1-tRNA + 42 EF-Tu.GTP.ser2-tRNA + 28 EF-Tu.GTP.serT-tRNA + 84 EF-Tu.GTP.serV-tRNA + 28 EF-Tu.GTP.thr1-tRNA + 56 EF-Tu.GTP.thr2-tRNA + 70 EF-Tu.GTP.thr3-tRNA + 14 EF-Tu.GTP.thrU-tRNA + 70 EF-Tu.GTP.trpT-tRNA + 98 EF-Tu.GTP.tyr1-tRNA + 126 EF-Tu.GTP.val1-tRNA + 42 EF-Tu.GTP.val2-tRNA + 84 EF-Tu.GTP.val3-tRNA + 16940 mg2 + rib_ini_b2593_14 -> rib_70_elo1_b2593_14_cplx. tl_elo_b2593_14_rib1, no gene assigned.
- 3374 H2O + rib_70_elo1_b2593_14_cplx -> 3374 EF-G.GDP + 3374 EF-Tu.GDP + 294 ala1_tRNA + 126 ala2_tRNA + 168 arg1_tRNA + 28 argX_tRNA + 140 asn1_tRNA + 168 asp1_tRNA + 112 cysT_tRNA + 14 fmet_tRNA + 84 gln1_tRNA + 14 gln2_tRNA + 196 glu1_tRNA + 238 gly1_tRNA + 28 glyT_tRNA + 42 glyU_tRNA + 6748 H+ + 70 hisR_tRNA + 112 ile1_tRNA + 98 leu1_tRNA + 28 leu2_tRNA + 126 leuU_tRNA + 14 leuZ_tRNA + 140 lys1_tRNA + 42 met1_tRNA + 16940 mg2 + 140 phe1_tRNA + 6748 Phosphate + 98 pro1_tRNA + 42 pro2_tRNA + 28 proL_tRNA + 28 proM_tRNA + rib_70_elo2_b2593_14_cplx + 28 ser1_tRNA + 42 ser2_tRNA + 28 serT_tRNA + 84 serV_tRNA + 28 thr1_tRNA + 56 thr2_tRNA + 70 thr3_tRNA + 14 thrU_tRNA + 70 trpT_tRNA + 98 tyr1_tRNA + 126 val1_tRNA + 42 val2_tRNA + 84 val3_tRNA. tl_elo_b2593_14_rib2, no gene assigned.
- 242 EF-G.GTP + 21 EF-Tu.GTP.ala1-tRNA + 9 EF-Tu.GTP.ala2-tRNA + 12 EF-Tu.GTP.arg1-tRNA + 2 EF-Tu.GTP.argX-tRNA + 10 EF-Tu.GTP.asn1-tRNA + 12 EF-Tu.GTP.asp1-tRNA + 8 EF-Tu.GTP.cysT-tRNA + 6 EF-Tu.GTP.gln1-tRNA + EF-Tu.GTP.gln2-tRNA + 14 EF-Tu.GTP.glu1-tRNA + 17 EF-Tu.GTP.gly1-tRNA + 2 EF-Tu.GTP.glyT-tRNA + 3 EF-Tu.GTP.glyU-tRNA + 5 EF-Tu.GTP.hisR-tRNA + 8 EF-Tu.GTP.ile1-tRNA + EF-Tu.GTP.ile2-tRNA + 7 EF-Tu.GTP.leu1-tRNA + 2 EF-Tu.GTP.leu2-tRNA + 9 EF-Tu.GTP.leuU-tRNA + EF-Tu.GTP.leuZ-tRNA + 10 EF-Tu.GTP.lys1-tRNA + 3 EF-Tu.GTP.met1-tRNA + 10 EF-Tu.GTP.phe1-tRNA + 7 EF-Tu.GTP.pro1-tRNA + 3 EF-Tu.GTP.pro2-tRNA + 2 EF-Tu.GTP.proL-tRNA + 2 EF-Tu.GTP.proM-tRNA + 2 EF-Tu.GTP.ser1-tRNA + 3 EF-Tu.GTP.ser2-tRNA + 2 EF-Tu.GTP.serT-tRNA + 6 EF-Tu.GTP.serV-tRNA + 2 EF-Tu.GTP.thr1-tRNA + 4 EF-Tu.GTP.thr2-tRNA + 5 EF-Tu.GTP.thr3-tRNA + EF-Tu.GTP.thrU-tRNA + 5 EF-Tu.GTP.trpT-tRNA + 7 EF-Tu.GTP.tyr1-tRNA + 9 EF-Tu.GTP.val1-tRNA + 3 EF-Tu.GTP.val2-tRNA + 6 EF-Tu.GTP.val3-tRNA + 1210 mg2 + rib_ini_b2593_1 -> rib_70_elo1_b2593_1_cplx. tl_elo_b2593_1_rib1, no gene assigned.
- 241 H2O + rib_70_elo1_b2593_1_cplx -> 241 EF-G.GDP + 241 EF-Tu.GDP + 21 ala1_tRNA + 9 ala2_tRNA + 12 arg1_tRNA + 2 argX_tRNA + 10 asn1_tRNA + 12 asp1_tRNA + 8 cysT_tRNA + fmet_tRNA + 6 gln1_tRNA + gln2_tRNA + 14 glu1_tRNA + 17 gly1_tRNA + 2 glyT_tRNA + 3 glyU_tRNA + 482 H+ + 5 hisR_tRNA + 8 ile1_tRNA + 7 leu1_tRNA + 2 leu2_tRNA + 9 leuU_tRNA + leuZ_tRNA + 10 lys1_tRNA + 3 met1_tRNA + 1210 mg2 + 10 phe1_tRNA + 482 Phosphate + 7 pro1_tRNA + 3 pro2_tRNA + 2 proL_tRNA + 2 proM_tRNA + rib_70_elo2_b2593_1_cplx + 2 ser1_tRNA + 3 ser2_tRNA + 2 serT_tRNA + 6 serV_tRNA + 2 thr1_tRNA + 4 thr2_tRNA + 5 thr3_tRNA + thrU_tRNA + 5 trpT_tRNA + 7 tyr1_tRNA + 9 val1_tRNA + 3 val2_tRNA + 6 val3_tRNA. tl_elo_b2593_1_rib2, no gene assigned.
- 1694 EF-G.GTP + 147 EF-Tu.GTP.ala1-tRNA + 63 EF-Tu.GTP.ala2-tRNA + 84 EF-Tu.GTP.arg1-tRNA + 14 EF-Tu.GTP.argX-tRNA + 70 EF-Tu.GTP.asn1-tRNA + 84 EF-Tu.GTP.asp1-tRNA + 56 EF-Tu.GTP.cysT-tRNA + 42 EF-Tu.GTP.gln1-tRNA + 7 EF-Tu.GTP.gln2-tRNA + 98 EF-Tu.GTP.glu1-tRNA + 119 EF-Tu.GTP.gly1-tRNA + 14 EF-Tu.GTP.glyT-tRNA + 21 EF-Tu.GTP.glyU-tRNA + 35 EF-Tu.GTP.hisR-tRNA + 56 EF-Tu.GTP.ile1-tRNA + 7 EF-Tu.GTP.ile2-tRNA + 49 EF-Tu.GTP.leu1-tRNA + 14 EF-Tu.GTP.leu2-tRNA + 63 EF-Tu.GTP.leuU-tRNA + 7 EF-Tu.GTP.leuZ-tRNA + 70 EF-Tu.GTP.lys1-tRNA + 21 EF-Tu.GTP.met1-tRNA + 70 EF-Tu.GTP.phe1-tRNA + 49 EF-Tu.GTP.pro1-tRNA + 21 EF-Tu.GTP.pro2-tRNA + 14 EF-Tu.GTP.proL-tRNA + 14 EF-Tu.GTP.proM-tRNA + 14 EF-Tu.GTP.ser1-tRNA + 21 EF-Tu.GTP.ser2-tRNA + 14 EF-Tu.GTP.serT-tRNA + 42 EF-Tu.GTP.serV-tRNA + 14 EF-Tu.GTP.thr1-tRNA + 28 EF-Tu.GTP.thr2-tRNA + 35 EF-Tu.GTP.thr3-tRNA + 7 EF-Tu.GTP.thrU-tRNA + 35 EF-Tu.GTP.trpT-tRNA + 49 EF-Tu.GTP.tyr1-tRNA + 63 EF-Tu.GTP.val1-tRNA + 21 EF-Tu.GTP.val2-tRNA + 42 EF-Tu.GTP.val3-tRNA + 8470 mg2 + rib_ini_b2593_7 -> rib_70_elo1_b2593_7_cplx. tl_elo_b2593_7_rib1, no gene assigned.
- 1687 H2O + rib_70_elo1_b2593_7_cplx -> 1687 EF-G.GDP + 1687 EF-Tu.GDP + 147 ala1_tRNA + 63 ala2_tRNA + 84 arg1_tRNA + 14 argX_tRNA + 70 asn1_tRNA + 84 asp1_tRNA + 56 cysT_tRNA + 7 fmet_tRNA + 42 gln1_tRNA + 7 gln2_tRNA + 98 glu1_tRNA + 119 gly1_tRNA + 14 glyT_tRNA + 21 glyU_tRNA + 3374 H+ + 35 hisR_tRNA + 56 ile1_tRNA + 49 leu1_tRNA + 14 leu2_tRNA + 63 leuU_tRNA + 7 leuZ_tRNA + 70 lys1_tRNA + 21 met1_tRNA + 8470 mg2 + 70 phe1_tRNA + 3374 Phosphate + 49 pro1_tRNA + 21 pro2_tRNA + 14 proL_tRNA + 14 proM_tRNA + rib_70_elo2_b2593_7_cplx + 14 ser1_tRNA + 21 ser2_tRNA + 14 serT_tRNA + 42 serV_tRNA + 14 thr1_tRNA + 28 thr2_tRNA + 35 thr3_tRNA + 7 thrU_tRNA + 35 trpT_tRNA + 49 tyr1_tRNA + 63 val1_tRNA + 21 val2_tRNA + 42 val3_tRNA. tl_elo_b2593_7_rib2, no gene assigned.
- 6175 EF-G.GTP + 380 EF-Tu.GTP.ala1-tRNA + 95 EF-Tu.GTP.ala2-tRNA + 494 EF-Tu.GTP.arg1-tRNA + 38 EF-Tu.GTP.argX-tRNA + 114 EF-Tu.GTP.asn1-tRNA + 380 EF-Tu.GTP.asp1-tRNA + 19 EF-Tu.GTP.cysT-tRNA + 152 EF-Tu.GTP.gln1-tRNA + 95 EF-Tu.GTP.gln2-tRNA + 513 EF-Tu.GTP.glu1-tRNA + 342 EF-Tu.GTP.gly1-tRNA + 19 EF-Tu.GTP.glyT-tRNA + 342 EF-Tu.GTP.hisR-tRNA + 418 EF-Tu.GTP.ile1-tRNA + 19 EF-Tu.GTP.ile2-tRNA + 228 EF-Tu.GTP.leu1-tRNA + 95 EF-Tu.GTP.leu2-tRNA + 95 EF-Tu.GTP.leuU-tRNA + 19 EF-Tu.GTP.leuW-tRNA + 57 EF-Tu.GTP.leuZ-tRNA + 247 EF-Tu.GTP.lys1-tRNA + 209 EF-Tu.GTP.met1-tRNA + 114 EF-Tu.GTP.phe1-tRNA + 285 EF-Tu.GTP.pro1-tRNA + 38 EF-Tu.GTP.pro2-tRNA + 19 EF-Tu.GTP.proL-tRNA + 95 EF-Tu.GTP.proM-tRNA + 57 EF-Tu.GTP.ser1-tRNA + 19 EF-Tu.GTP.ser2-tRNA + 38 EF-Tu.GTP.ser3-tRNA + 19 EF-Tu.GTP.serT-tRNA + 19 EF-Tu.GTP.serV-tRNA + 114 EF-Tu.GTP.thr1-tRNA + 114 EF-Tu.GTP.thr2-tRNA + 133 EF-Tu.GTP.thr3-tRNA + 57 EF-Tu.GTP.trpT-tRNA + 152 EF-Tu.GTP.tyr1-tRNA + 361 EF-Tu.GTP.val1-tRNA + 57 EF-Tu.GTP.val2-tRNA + 114 EF-Tu.GTP.val3-tRNA + 30875 mg2 + rib_ini_b2594_19 -> rib_70_elo1_b2594_19_cplx. tl_elo_b2594_19_rib1, no gene assigned.
- 6156 H2O + rib_70_elo1_b2594_19_cplx -> 6156 EF-G.GDP + 6156 EF-Tu.GDP + 380 ala1_tRNA + 95 ala2_tRNA + 494 arg1_tRNA + 38 argX_tRNA + 114 asn1_tRNA + 380 asp1_tRNA + 19 cysT_tRNA + 19 fmet_tRNA + 152 gln1_tRNA + 95 gln2_tRNA + 513 glu1_tRNA + 342 gly1_tRNA + 19 glyT_tRNA + 12312 H+ + 342 hisR_tRNA + 418 ile1_tRNA + 19 ile2_tRNA + 228 leu1_tRNA + 95 leu2_tRNA + 95 leuU_tRNA + 19 leuW_tRNA + 38 leuZ_tRNA + 247 lys1_tRNA + 209 met1_tRNA + 30875 mg2 + 114 phe1_tRNA + 12312 Phosphate + 285 pro1_tRNA + 38 pro2_tRNA + 19 proL_tRNA + 95 proM_tRNA + rib_70_elo2_b2594_19_cplx + 57 ser1_tRNA + 19 ser2_tRNA + 38 ser3_tRNA + 19 serT_tRNA + 19 serV_tRNA + 114 thr1_tRNA + 114 thr2_tRNA + 133 thr3_tRNA + 57 trpT_tRNA + 152 tyr1_tRNA + 361 val1_tRNA + 57 val2_tRNA + 114 val3_tRNA. tl_elo_b2594_19_rib2, no gene assigned.
- 325 EF-G.GTP + 20 EF-Tu.GTP.ala1-tRNA + 5 EF-Tu.GTP.ala2-tRNA + 26 EF-Tu.GTP.arg1-tRNA + 2 EF-Tu.GTP.argX-tRNA + 6 EF-Tu.GTP.asn1-tRNA + 20 EF-Tu.GTP.asp1-tRNA + EF-Tu.GTP.cysT-tRNA + 8 EF-Tu.GTP.gln1-tRNA + 5 EF-Tu.GTP.gln2-tRNA + 27 EF-Tu.GTP.glu1-tRNA + 18 EF-Tu.GTP.gly1-tRNA + EF-Tu.GTP.glyT-tRNA + 18 EF-Tu.GTP.hisR-tRNA + 22 EF-Tu.GTP.ile1-tRNA + EF-Tu.GTP.ile2-tRNA + 12 EF-Tu.GTP.leu1-tRNA + 5 EF-Tu.GTP.leu2-tRNA + 5 EF-Tu.GTP.leuU-tRNA + EF-Tu.GTP.leuW-tRNA + 3 EF-Tu.GTP.leuZ-tRNA + 13 EF-Tu.GTP.lys1-tRNA + 11 EF-Tu.GTP.met1-tRNA + 6 EF-Tu.GTP.phe1-tRNA + 15 EF-Tu.GTP.pro1-tRNA + 2 EF-Tu.GTP.pro2-tRNA + EF-Tu.GTP.proL-tRNA + 5 EF-Tu.GTP.proM-tRNA + 3 EF-Tu.GTP.ser1-tRNA + EF-Tu.GTP.ser2-tRNA + 2 EF-Tu.GTP.ser3-tRNA + EF-Tu.GTP.serT-tRNA + EF-Tu.GTP.serV-tRNA + 6 EF-Tu.GTP.thr1-tRNA + 6 EF-Tu.GTP.thr2-tRNA + 7 EF-Tu.GTP.thr3-tRNA + 3 EF-Tu.GTP.trpT-tRNA + 8 EF-Tu.GTP.tyr1-tRNA + 19 EF-Tu.GTP.val1-tRNA + 3 EF-Tu.GTP.val2-tRNA + 6 EF-Tu.GTP.val3-tRNA + 1625 mg2 + rib_ini_b2594_1 -> rib_70_elo1_b2594_1_cplx. tl_elo_b2594_1_rib1, no gene assigned.
- 324 H2O + rib_70_elo1_b2594_1_cplx -> 324 EF-G.GDP + 324 EF-Tu.GDP + 20 ala1_tRNA + 5 ala2_tRNA + 26 arg1_tRNA + 2 argX_tRNA + 6 asn1_tRNA + 20 asp1_tRNA + cysT_tRNA + fmet_tRNA + 8 gln1_tRNA + 5 gln2_tRNA + 27 glu1_tRNA + 18 gly1_tRNA + glyT_tRNA + 648 H+ + 18 hisR_tRNA + 22 ile1_tRNA + ile2_tRNA + 12 leu1_tRNA + 5 leu2_tRNA + 5 leuU_tRNA + leuW_tRNA + 2 leuZ_tRNA + 13 lys1_tRNA + 11 met1_tRNA + 1625 mg2 + 6 phe1_tRNA + 648 Phosphate + 15 pro1_tRNA + 2 pro2_tRNA + proL_tRNA + 5 proM_tRNA + rib_70_elo2_b2594_1_cplx + 3 ser1_tRNA + ser2_tRNA + 2 ser3_tRNA + serT_tRNA + serV_tRNA + 6 thr1_tRNA + 6 thr2_tRNA + 7 thr3_tRNA + 3 trpT_tRNA + 8 tyr1_tRNA + 19 val1_tRNA + 3 val2_tRNA + 6 val3_tRNA. tl_elo_b2594_1_rib2, no gene assigned.
- 2925 EF-G.GTP + 180 EF-Tu.GTP.ala1-tRNA + 45 EF-Tu.GTP.ala2-tRNA + 234 EF-Tu.GTP.arg1-tRNA + 18 EF-Tu.GTP.argX-tRNA + 54 EF-Tu.GTP.asn1-tRNA + 180 EF-Tu.GTP.asp1-tRNA + 9 EF-Tu.GTP.cysT-tRNA + 72 EF-Tu.GTP.gln1-tRNA + 45 EF-Tu.GTP.gln2-tRNA + 243 EF-Tu.GTP.glu1-tRNA + 162 EF-Tu.GTP.gly1-tRNA + 9 EF-Tu.GTP.glyT-tRNA + 162 EF-Tu.GTP.hisR-tRNA + 198 EF-Tu.GTP.ile1-tRNA + 9 EF-Tu.GTP.ile2-tRNA + 108 EF-Tu.GTP.leu1-tRNA + 45 EF-Tu.GTP.leu2-tRNA + 45 EF-Tu.GTP.leuU-tRNA + 9 EF-Tu.GTP.leuW-tRNA + 27 EF-Tu.GTP.leuZ-tRNA + 117 EF-Tu.GTP.lys1-tRNA + 99 EF-Tu.GTP.met1-tRNA + 54 EF-Tu.GTP.phe1-tRNA + 135 EF-Tu.GTP.pro1-tRNA + 18 EF-Tu.GTP.pro2-tRNA + 9 EF-Tu.GTP.proL-tRNA + 45 EF-Tu.GTP.proM-tRNA + 27 EF-Tu.GTP.ser1-tRNA + 9 EF-Tu.GTP.ser2-tRNA + 18 EF-Tu.GTP.ser3-tRNA + 9 EF-Tu.GTP.serT-tRNA + 9 EF-Tu.GTP.serV-tRNA + 54 EF-Tu.GTP.thr1-tRNA + 54 EF-Tu.GTP.thr2-tRNA + 63 EF-Tu.GTP.thr3-tRNA + 27 EF-Tu.GTP.trpT-tRNA + 72 EF-Tu.GTP.tyr1-tRNA + 171 EF-Tu.GTP.val1-tRNA + 27 EF-Tu.GTP.val2-tRNA + 54 EF-Tu.GTP.val3-tRNA + 14625 mg2 + rib_ini_b2594_9 -> rib_70_elo1_b2594_9_cplx. tl_elo_b2594_9_rib1, no gene assigned.
- 2916 H2O + rib_70_elo1_b2594_9_cplx -> 2916 EF-G.GDP + 2916 EF-Tu.GDP + 180 ala1_tRNA + 45 ala2_tRNA + 234 arg1_tRNA + 18 argX_tRNA + 54 asn1_tRNA + 180 asp1_tRNA + 9 cysT_tRNA + 9 fmet_tRNA + 72 gln1_tRNA + 45 gln2_tRNA + 243 glu1_tRNA + 162 gly1_tRNA + 9 glyT_tRNA + 5832 H+ + 162 hisR_tRNA + 198 ile1_tRNA + 9 ile2_tRNA + 108 leu1_tRNA + 45 leu2_tRNA + 45 leuU_tRNA + 9 leuW_tRNA + 18 leuZ_tRNA + 117 lys1_tRNA + 99 met1_tRNA + 14625 mg2 + 54 phe1_tRNA + 5832 Phosphate + 135 pro1_tRNA + 18 pro2_tRNA + 9 proL_tRNA + 45 proM_tRNA + rib_70_elo2_b2594_9_cplx + 27 ser1_tRNA + 9 ser2_tRNA + 18 ser3_tRNA + 9 serT_tRNA + 9 serV_tRNA + 54 thr1_tRNA + 54 thr2_tRNA + 63 thr3_tRNA + 27 trpT_tRNA + 72 tyr1_tRNA + 171 val1_tRNA + 27 val2_tRNA + 54 val3_tRNA. tl_elo_b2594_9_rib2, no gene assigned.
- 14 EF-G.GTP + EF-Tu.GTP.ala1-tRNA + EF-Tu.GTP.hisR-tRNA + EF-Tu.GTP.ile2-tRNA + EF-Tu.GTP.lys1-tRNA + 7 EF-Tu.GTP.phe1-tRNA + EF-Tu.GTP.pro1-tRNA + EF-Tu.GTP.proL-tRNA + EF-Tu.GTP.thr1-tRNA + 70 mg2 + rib_ini_b2598_1 -> rib_70_elo1_b2598_1_cplx. tl_elo_b2598_1_rib1, no gene assigned.
- 13 H2O + rib_70_elo1_b2598_1_cplx -> 13 EF-G.GDP + 13 EF-Tu.GDP + ala1_tRNA + fmet_tRNA + 26 H+ + hisR_tRNA + ile2_tRNA + lys1_tRNA + 70 mg2 + 7 phe1_tRNA + 26 Phosphate + pro1_tRNA + rib_70_elo2_b2598_1_cplx + thr1_tRNA. tl_elo_b2598_1_rib2, no gene assigned.
- 4235 EF-G.GTP + 286 EF-Tu.GTP.ala1-tRNA + 132 EF-Tu.GTP.ala2-tRNA + 209 EF-Tu.GTP.arg1-tRNA + 11 EF-Tu.GTP.argU-tRNA + 11 EF-Tu.GTP.argX-tRNA + 176 EF-Tu.GTP.asn1-tRNA + 165 EF-Tu.GTP.asp1-tRNA + 44 EF-Tu.GTP.cysT-tRNA + 143 EF-Tu.GTP.gln1-tRNA + 99 EF-Tu.GTP.gln2-tRNA + 319 EF-Tu.GTP.glu1-tRNA + 154 EF-Tu.GTP.gly1-tRNA + 22 EF-Tu.GTP.glyT-tRNA + 22 EF-Tu.GTP.glyU-tRNA + 165 EF-Tu.GTP.hisR-tRNA + 231 EF-Tu.GTP.ile1-tRNA + 11 EF-Tu.GTP.ile2-tRNA + 198 EF-Tu.GTP.leu1-tRNA + 143 EF-Tu.GTP.leu2-tRNA + 99 EF-Tu.GTP.leuU-tRNA + 110 EF-Tu.GTP.leuZ-tRNA + 187 EF-Tu.GTP.lys1-tRNA + 77 EF-Tu.GTP.met1-tRNA + 121 EF-Tu.GTP.phe1-tRNA + 99 EF-Tu.GTP.pro1-tRNA + 11 EF-Tu.GTP.pro2-tRNA + 11 EF-Tu.GTP.proL-tRNA + 44 EF-Tu.GTP.proM-tRNA + 55 EF-Tu.GTP.ser1-tRNA + 33 EF-Tu.GTP.ser2-tRNA + 33 EF-Tu.GTP.ser3-tRNA + 55 EF-Tu.GTP.serT-tRNA + 99 EF-Tu.GTP.serV-tRNA + 121 EF-Tu.GTP.thr1-tRNA + 66 EF-Tu.GTP.thr2-tRNA + 55 EF-Tu.GTP.thr3-tRNA + 11 EF-Tu.GTP.thrU-tRNA + 22 EF-Tu.GTP.trpT-tRNA + 121 EF-Tu.GTP.tyr1-tRNA + 143 EF-Tu.GTP.val1-tRNA + 44 EF-Tu.GTP.val2-tRNA + 77 EF-Tu.GTP.val3-tRNA + 21175 mg2 + rib_ini_b2599_11 -> rib_70_elo1_b2599_11_cplx. tl_elo_b2599_11_rib1, no gene assigned.
- 4224 H2O + rib_70_elo1_b2599_11_cplx -> 4224 EF-G.GDP + 4224 EF-Tu.GDP + 286 ala1_tRNA + 132 ala2_tRNA + 209 arg1_tRNA + 11 argU_tRNA + 11 argX_tRNA + 176 asn1_tRNA + 165 asp1_tRNA + 44 cysT_tRNA + 11 fmet_tRNA + 143 gln1_tRNA + 99 gln2_tRNA + 319 glu1_tRNA + 154 gly1_tRNA + 22 glyT_tRNA + 22 glyU_tRNA + 8448 H+ + 165 hisR_tRNA + 231 ile1_tRNA + 11 ile2_tRNA + 198 leu1_tRNA + 143 leu2_tRNA + 99 leuU_tRNA + 110 leuZ_tRNA + 187 lys1_tRNA + 77 met1_tRNA + 21175 mg2 + 121 phe1_tRNA + 8448 Phosphate + 99 pro1_tRNA + 11 pro2_tRNA + 11 proL_tRNA + 44 proM_tRNA + rib_70_elo2_b2599_11_cplx + 55 ser1_tRNA + 33 ser2_tRNA + 33 ser3_tRNA + 55 serT_tRNA + 99 serV_tRNA + 110 thr1_tRNA + 66 thr2_tRNA + 55 thr3_tRNA + 11 thrU_tRNA + 22 trpT_tRNA + 121 tyr1_tRNA + 143 val1_tRNA + 44 val2_tRNA + 77 val3_tRNA. tl_elo_b2599_11_rib2, no gene assigned.
- 385 EF-G.GTP + 26 EF-Tu.GTP.ala1-tRNA + 12 EF-Tu.GTP.ala2-tRNA + 19 EF-Tu.GTP.arg1-tRNA + EF-Tu.GTP.argU-tRNA + EF-Tu.GTP.argX-tRNA + 16 EF-Tu.GTP.asn1-tRNA + 15 EF-Tu.GTP.asp1-tRNA + 4 EF-Tu.GTP.cysT-tRNA + 13 EF-Tu.GTP.gln1-tRNA + 9 EF-Tu.GTP.gln2-tRNA + 29 EF-Tu.GTP.glu1-tRNA + 14 EF-Tu.GTP.gly1-tRNA + 2 EF-Tu.GTP.glyT-tRNA + 2 EF-Tu.GTP.glyU-tRNA + 15 EF-Tu.GTP.hisR-tRNA + 21 EF-Tu.GTP.ile1-tRNA + EF-Tu.GTP.ile2-tRNA + 18 EF-Tu.GTP.leu1-tRNA + 13 EF-Tu.GTP.leu2-tRNA + 9 EF-Tu.GTP.leuU-tRNA + 10 EF-Tu.GTP.leuZ-tRNA + 17 EF-Tu.GTP.lys1-tRNA + 7 EF-Tu.GTP.met1-tRNA + 11 EF-Tu.GTP.phe1-tRNA + 9 EF-Tu.GTP.pro1-tRNA + EF-Tu.GTP.pro2-tRNA + EF-Tu.GTP.proL-tRNA + 4 EF-Tu.GTP.proM-tRNA + 5 EF-Tu.GTP.ser1-tRNA + 3 EF-Tu.GTP.ser2-tRNA + 3 EF-Tu.GTP.ser3-tRNA + 5 EF-Tu.GTP.serT-tRNA + 9 EF-Tu.GTP.serV-tRNA + 11 EF-Tu.GTP.thr1-tRNA + 6 EF-Tu.GTP.thr2-tRNA + 5 EF-Tu.GTP.thr3-tRNA + EF-Tu.GTP.thrU-tRNA + 2 EF-Tu.GTP.trpT-tRNA + 11 EF-Tu.GTP.tyr1-tRNA + 13 EF-Tu.GTP.val1-tRNA + 4 EF-Tu.GTP.val2-tRNA + 7 EF-Tu.GTP.val3-tRNA + 1925 mg2 + rib_ini_b2599_1 -> rib_70_elo1_b2599_1_cplx. tl_elo_b2599_1_rib1, no gene assigned.